Path2Models BMID000000140364: Ubiquinone and other terpenoid-quinone biosynthesis
Organism: Actinobacillus succinogenes (strain ATCC 55618 / 130Z)
12 reactions and 18 genes.
The model assigns no subsystems; reactions are grouped by the KEGG pathway of their KEGG reaction, so a group may be only a fragment of its pathway. Arrows are two-way because the pipeline did not curate directions.

reaction | equation | compartment | EC | gene rule | PMID
4-(2-carboxyphenyl)-4-oxobutanoyl-CoA dehydratase (cyclizing) | H2O + 1,4-dihydroxy-2-naphthoyl-CoA(4-) ⇌ H(+) + 4-(2'-carboxyphenyl)-4-oxobutyryl-CoA | intracellular | 4.1.3.36 | Asuc_0650 or MetaCyc_GHDX_678_MONOMER | -
O-Succinylbenzoate:CoA ligase (AMP-forming) | diphosphate(3-) + AMP + 4-(2'-carboxyphenyl)-4-oxobutyryl-CoA ⇌ CoA + 2-succinatobenzoate + ATP | intracellular | 6.2.1.26 | Asuc_0964 or MetaCyc_GHDX_1007_MONOMER | -
(1R,6R)-6-hydroxy-2-succinylcyclohexa-2,4-diene-1-carboxylate hydrolyase (2-succinylbenzoate-forming) | 2-succinatobenzoate + H2O ⇌ (1R,6R)-2-(3-carboxylatopropanoyl)-6-hydroxycyclohexa-2,4-diene-1-carboxylate | intracellular | 4.2.1.113 | Asuc_0649 or MetaCyc_GHDX_677_MONOMER | -
2-succinyl-6-hydroxy-2,4-cyclohexadiene-1-carboxylate synthase | (1R,6R)-2-(3-carboxylatopropanoyl)-6-hydroxycyclohexa-2,4-diene-1-carboxylate + pyruvate ⇌ 2-succinyl-5-enolpyruvyl-6-hydroxy-3-cyclohexene-1-carboxylate | intracellular | 4.2.99.20 | Asuc_0652 or MetaCyc_GHDX_819_MONOMER | -
2-succinyl-5-enolpyruvyl-6-hydroxy-3-cyclohexene-1-carboxylate synthase | H(+) + 2-oxoglutarate + isochorismate(2-) ⇌ CO(2) + 2-succinyl-5-enolpyruvyl-6-hydroxy-3-cyclohexene-1-carboxylate | intracellular | 2.2.1.9 | Asuc_0785 or MetaCyc_GHDX_819_MONOMER | -
all-trans-polyprenyl diphosphate:1,4-dihydroxy-2-naphthoate polyprenyltransferase | 1,4-dihydroxy-2-naphthoate + all-trans-Octaprenyl diphosphate ⇌ diphosphate(3-) + CO(2) + 2-Demethylmenaquinone | intracellular | 2.5.1.74 | Asuc_0515 | -
R06858 | 1,4-dihydroxy-2-naphthoate + Phytyl diphosphate ⇌ diphosphate(3-) + CO(2) + demethylphylloquinone | intracellular | 2.5.1.- | Asuc_0515 | -
chorismate hydroxymutase | chorismate(2-) ⇌ isochorismate(2-) | intracellular | 5.4.4.2, 5.4.99.6 | Asuc_0784 or MetaCyc_GHDX_818_MONOMER | -
NADH:menaquinone oxidoreductase | H(+) + NADH(2-) + Menaquinone ⇌ NAD(+) + Menaquinol | intracellular | 1.6.5.2 | Asuc_0951 | -
NADH:phylloquinone oxidoreductase | H(+) + NADH(2-) + Phylloquinone ⇌ phyllohydroquinone + NAD(+) | intracellular | 1.6.5.2 | Asuc_0951 | -
L-tyrosine:2-oxoglutarate aminotransferase | 2-oxoglutarate + L-tyrosine zwitterion ⇌ 3-(4-hydroxyphenyl)pyruvate + L-glutamate | intracellular | 2.6.1.1, 2.6.1.5, 2.6.1.57, 2.6.1.9 | Asuc_1574 or Asuc_0633 or Asuc_0923 or MetaCyc_GHDX_1644_MONOMER | -
1,4-dihydroxy-2-naphthoyl-CoA hydrolase | H2O + 1,4-dihydroxy-2-naphthoyl-CoA(4-) ⇌ H(+) + CoA + 1,4-dihydroxy-2-naphthoate | intracellular | 3.1.2.28 | MetaCyc_GHDX_1872_MONOMER | -

Genes: Asuc_0652, MetaCyc_GHDX_819_MONOMER, Asuc_0650, MetaCyc_GHDX_678_MONOMER, Asuc_0964, MetaCyc_GHDX_1007_MONOMER, Asuc_0649, MetaCyc_GHDX_677_MONOMER, Asuc_0785, Asuc_0784, MetaCyc_GHDX_818_MONOMER, Asuc_0515, Asuc_0951, Asuc_1574, Asuc_0633, Asuc_0923, MetaCyc_GHDX_1644_MONOMER, MetaCyc_GHDX_1872_MONOMER